AGORA2 Alistipes nov ERR2221210, a genome-scale metabolic model of Alistipes nov ERR2221210: subsystems with one or two reactions

1. 4-Nitrophenyl phosphate phosphohydrolase, EC 3.1.3.1, 3.1.3.2, 3.1.3.41
   4-nitrophenyl phosphate(2-) + H2O => H+ + phosphate + 4-Hydroxynitrobenzene, p-Nitrophenol  (cytosol)
   Genes: ERR2221210.contigs.RAST.CDS.338 or ERR2221210.contigs.RAST.CDS.889
Subsystem: Aminobenzoate degradation

1. arabinose-5-phosphate isomerase, EC 5.3.1.13
   D-ribulose 5-phosphate(2-) <=> D-Arabinose 5-phosphate  (cytosol)
   Genes: ERR2221210.contigs.RAST.CDS.787
Subsystem: Pentose and glucuronate interconversions

1. Alanyl Aminopeptidase (Cys-Gly), EC 3.4.11.1, 3.4.11.2, 3.4.11.23, 3.4.13.-, 3.4.13.18
   L-cysteinylglycine + H2O => L-cysteine + Glycine  (cytosol)
   Genes: ERR2221210.contigs.RAST.CDS.1512 or (ERR2221210.contigs.RAST.CDS.1837 or ERR2221210.contigs.RAST.CDS.220)
2. glutathione disulfide reductase, EC 1.8.1.7
   2 Reduced glutathione + NADP+ <=> Oxidized glutathione + H+ + NADPH  (cytosol)
Subsystem: Glutathione metabolism

1. Aspartate 1-Decarboxylase, EC 4.1.1.11, 4.1.1.15
   L-aspartate + H+ => beta-alanine + CO2  (cytosol)
   Genes: ERR2221210.contigs.RAST.CDS.803
Subsystem: Beta-alanine metabolism

1. 4-carboxymuconolactone decarboxylase, EC 4.1.1.44
   2-Carboxy-2,5-dihydro-5-oxofuran-2-acetate + H+ => 5-Oxo-4,5-dihydrofuran-2-acetate + CO2  (cytosol)
   Genes: ERR2221210.contigs.RAST.CDS.257
Subsystem: Benzoate degradation

1. Coenzyme B:coenzyme M:methanophenazine oxidoreductase, EC 1.8.98.1
   CoM-S-S-CoB + Dihydromethanophenazine <=> Coenzyme B + Coenzyme M + Methanophenazine  (cytosol)
   Genes: ERR2221210.contigs.RAST.CDS.1111 or ERR2221210.contigs.RAST.CDS.1112 or ERR2221210.contigs.RAST.CDS.1110
Subsystem: Methane metabolism

1. Glucose-1-Phosphate Thymidylyltransferase, EC 2.7.7.24
   dTTP + D-Glucose 1-phosphate + H+ => dTDP-glucose(2-) + Diphosphate  (cytosol)
   Genes: ERR2221210.contigs.RAST.CDS.616
2. DTDPglucose 4, 6-Dehydratase, EC 4.2.1.46
   dTDP-glucose(2-) => dTDP-4-dehydro-6-deoxy-alpha-D-glucose(2-) + H2O  (cytosol)
   Genes: ERR2221210.contigs.RAST.CDS.619
Subsystem: Nucleotide sugar metabolism

1. Glutamyl-tRNA synthetase, EC 6.1.1.17
   ATP + L-glutamate + tRNA (Glu) => AMP + L-Glutamyl-tRNA(Glu) + Diphosphate  (cytosol)
   Genes: ERR2221210.contigs.RAST.CDS.352
Subsystem: tRNA Charging

1. GTP Cyclohydrolase I, EC 3.5.4.16
   GTP + H2O => 7,8-dihydroneopterin 3-triphosphate(4-) + Formate + H+  (cytosol)
   Genes: ERR2221210.contigs.RAST.CDS.1360
Subsystem: Tetrahydrobiopterin metabolism

1. Carboxylic Acid Dissociation, EC 4.2.1.1
   CO2 + H2O <=> H+ + Bicarbonate  (cytosol)
   Genes: ERR2221210.contigs.RAST.CDS.288
Subsystem: Miscellaneous

1. Isopentenyl-Diphosphate D-Isomerase, EC 5.3.3.2
   Isopentenyl diphosphate <=> Dimethylallyl diphosphate  (cytosol)
   Genes: ERR2221210.contigs.RAST.CDS.956
Subsystem: Squalene and cholesterol synthesis

1. Oxaloacetate Decarboxylase, EC 1.1.1.38, 1.1.1.40, 4.1.1.-, 4.1.1.3
   H+ + Oxaloacetate => CO2 + Pyruvate  (cytosol)
   Genes: ERR2221210.contigs.RAST.CDS.1840 or ERR2221210.contigs.RAST.CDS.60
Subsystem: Unassigned

1. Phosphoglycolate Phosphatase, EC 3.1.3.18
   2-phosphonatoglycolate(3-) + H2O => glycolate + phosphate  (cytosol)
   Genes: ERR2221210.contigs.RAST.CDS.1066
Subsystem: Glyoxylate and dicarboxylate metabolism

1. Inorganic Diphosphatase, EC 3.6.1.1
   H2O + Diphosphate => H+ + 2 phosphate  (cytosol)
2. Inorganic Triphosphatase, EC 3.6.1.25
   H2O + triphosphate(5-) => H+ + phosphate + Diphosphate  (cytosol)
Subsystem: Oxidative phosphorylation

1. NADPH protein-disulfide oxidoreductase
   NADP+ + Protein dithiol <=> H+ + NADPH + Protein disulfide  (cytosol)
   Genes: ERR2221210.contigs.RAST.CDS.1105
Subsystem: Others

1. thiamine kinase, EC 2.7.1.89
   ATP + Thiamin => ADP + H+ + Thiamin monophosphate  (cytosol)
2. thiamine-phosphate kinase, EC 2.7.4.16
   ATP + Thiamin monophosphate => ADP + Thiamine diphosphate  (cytosol)
   Genes: ERR2221210.contigs.RAST.CDS.96 or ERR2221210.contigs.RAST.CDS.45
Subsystem: Thiamine metabolism

1. Thioredoxin reductase (EC 1.8.1.9)
   H+ + NADPH + Oxidized thioredoxin <=> NADP+ + Reduced thioredoxin  (cytosol)
   Genes: ERR2221210.contigs.RAST.CDS.449
Subsystem: Sulfur metabolism

1. Tryptophanase (L-tryptophan) irreversible
   H2O + L-tryptophan => Indole + Ammonium + Pyruvate  (cytosol)
   Genes: ERR2221210.contigs.RAST.CDS.1166
Subsystem: Tryptophan metabolism

1. Tyrosine Transaminase, EC 2.6.1.1, 2.6.1.5, 2.6.1.57, 2.6.1.9
   2-Oxoglutarate + L-tyrosine <=> 3-(4-hydroxyphenyl)pyruvate + L-glutamate  (cytosol)
   Genes: (ERR2221210.contigs.RAST.CDS.1129 or ERR2221210.contigs.RAST.CDS.585) or ERR2221210.contigs.RAST.CDS.585
Subsystem: Tyrosine metabolism